One subsystem of Path2Models BMID000000142612, a genome-scale metabolic model of Neisseria meningitidis serogroup B (strain NZ-05/33): 14 reactions and 10 genes.
The model assigns no subsystems; reactions are grouped by the KEGG pathway of their KEGG reaction, so a group may be only a fragment of its pathway. Arrows are two-way because the pipeline did not curate directions.

- H(+) + UDP-N-acetylmuramoyl-L-alanyl-D-glutamyl-6-carboxy-L-lysyl-D-alanyl-D-alanine + ADP + phosphate <-> UDP-N-acetylmuramoyl-L-alanyl-D-gamma-glutamyl-meso-2,6-diaminoheptanedioate(4-) + ATP + D-alanyl-D-alanine in the intracellular. UDP-N-acetylmuramoyl-L-alanyl-D-glutamyl-meso-2,6-diaminoheptanedioate:D-alanyl-D-alanine ligase(ADP-forming) (EC 6.3.2.10, 6.3.2.15), encoded by NMBNZ0533_1833.
- H(+) + D-alanyl-D-alanine + ADP + phosphate <-> 2 D-alanine zwitterion + ATP in the intracellular. D-alanine:D-alanine ligase (ADP-forming) (EC 6.3.2.4), encoded by NMBNZ0533_1825.
- H(+) + ADP + UDP-N-acetyl-alpha-D-muramoyl-L-alanyl-gamma-D-glutamyl-L-lysyl-D-alanyl-D-alanine + phosphate <-> ATP + D-alanyl-D-alanine + UDP-N-acetylmuramoyl-L-alanyl-D-gamma-glutamyl-L-lysine(3-) in the intracellular. UDP-N-acetylmuramoyl-L-alanyl-D-glutamyl-L-lysine:alanyl-D-alanine ligase (ADP-forming) (EC 6.3.2.10), encoded by NMBNZ0533_1833.
- H(+) + UDP-N-acetylmuramoyl-L-alanyl-D-gamma-glutamyl-meso-2,6-diaminoheptanedioate(4-) + ADP + phosphate <-> ATP + meso-2,6-diaminopimelic acid dizwitterion + UDP-N-acetylmuramoyl-L-alanyl-D-glutamate(4-) in the intracellular. UDP-N-acetylmuramoyl-L-alanyl-D-glutamate:(L)-meso-2,6-diaminoheptanedioate gamma-ligase (ADP-forming) (EC 6.3.2.13), encoded by NMBNZ0533_1835.
- H(+) + ADP + phosphate + UDP-N-acetylmuramoyl-L-alanyl-D-glutamate(4-) <-> UDP-N-acetylmuramoyl-L-alaninate(3-) + ATP + D-glutamate in the intracellular. UDP-N-acetylmuramoyl-L-alanine:D-glutamate ligase(ADP-forming) (EC 6.3.2.9), encoded by NMBNZ0533_1829.
- H(+) + UDP-N-acetylmuramoyl-L-alaninate(3-) + ADP + phosphate <-> ATP + L-alanine zwitterion + UDP-N-acetyl-alpha-D-muramate in the intracellular. UDP-N-acetylmuramate:L-alanine ligase (ADP-forming) (EC 6.3.2.8), encoded by NMBNZ0533_1826.
- H(+) + NADH(2-) + UDP-N-acetyl-3-O-(1-carboxylatovinyl)-alpha-D-glucosamine <-> UDP-N-acetyl-alpha-D-muramate + NAD(+) in the intracellular. UDP-N-acetylmuramate:NADP+ oxidoreductase (EC 1.1.1.158), encoded by NMBNZ0533_0859.
- H(+) + UDP-N-acetyl-3-O-(1-carboxylatovinyl)-alpha-D-glucosamine + NADPH <-> NADP(+) + UDP-N-acetyl-alpha-D-muramate in the intracellular. UDP-N-acetylmuramate:NADP+ oxidoreductase (EC 1.1.1.158), encoded by NMBNZ0533_0859.
- H2O + Undecaprenyl diphosphate <-> H(+) + ditrans,octacis-undecaprenyl phosphate + phosphate in the intracellular. undecaprenyl-diphosphate phosphohydrolase (EC 3.6.1.27), encoded by NMBNZ0533_1843.
- undecaprenyldiphosphonato-N-acetylmuramoyl-L-alanyl-D-gamma-glutamyl-L-lysyl-D-alanyl-D-alanine + UMP(2-) <-> UDP-N-acetyl-alpha-D-muramoyl-L-alanyl-gamma-D-glutamyl-L-lysyl-D-alanyl-D-alanine + ditrans,octacis-undecaprenyl phosphate in the intracellular. UDPMurAc(oyl-L-Ala-D-gamma-Glu-L-Lys-D-Ala-D-Ala):undecaprenyl-phosphate phospho-N-acetylmuramoyl-pentapeptide-transferase (EC 2.7.8.13), encoded by NMBNZ0533_1831.
- UDP-N-acetylmuramoyl-L-alanyl-D-glutamyl-6-carboxy-L-lysyl-D-alanyl-D-alanine + ditrans,octacis-undecaprenyl phosphate <-> N-acetylmuramoyl-L-alanyl-D-glutamyl-meso-2,6-diaminopimelyl-D-alanyl-D-alanine-diphosphoundecaprenol + UMP(2-) in the intracellular. UDP-N-acetylmuramoyl-L-alanyl-gamma-D-glutamyl-meso-2,6-diaminopimeloyl-D-alanyl-D-alanine:undecaprenyl-phosphate phospho-N-acetylmuramoyl-pentapeptide-transferase (EC 2.7.8.13), encoded by NMBNZ0533_1831.
- H(+) + N-acetylmuramoyl-L-alanyl-D-glutamyl-meso-2,6-diaminopimelyl-D-alanyl-D-alanine-diphosphoundecaprenyl-N-acetylglucosamine + UDP <-> N-acetylmuramoyl-L-alanyl-D-glutamyl-meso-2,6-diaminopimelyl-D-alanyl-D-alanine-diphosphoundecaprenol + UDP-N-acetyl-alpha-D-glucosamine(2-) in the intracellular. UDP-N-acetyl-D-glucosamine:undecaprenyl-diphospho-N-acetylmuramoyl-L-alanyl-gamma-D-glutamyl-meso-2,6-diaminopimeloyl-D-alanyl-D-alanine 4-beta-N-acetylglucosaminlytransferase (EC 2.4.1.227), encoded by NMBNZ0533_1827.
- UDP-N-acetyl-alpha-D-glucosamine(2-) + phosphoenolpyruvate <-> UDP-N-acetyl-3-O-(1-carboxylatovinyl)-alpha-D-glucosamine + phosphate in the intracellular. Phosphoenolpyruvate:UDP-N-acetyl-D-glucosamine 1-carboxyvinyl-transferase (EC 2.5.1.7), encoded by NMBNZ0533_0012.
- H(+) + undecaprenyldiphosphonato-N-acetyl-(N-acetylglucosaminyl)muramoyl-L-alanyl-gamma-D-glutamyl-L-lysyl-D-alanyl-D-alanine + UDP <-> undecaprenyldiphosphonato-N-acetylmuramoyl-L-alanyl-D-gamma-glutamyl-L-lysyl-D-alanyl-D-alanine + UDP-N-acetyl-alpha-D-glucosamine(2-) in the intracellular. UDP-N-acetyl-D-glucosamine:N-acetyl-alpha-D-muramyl(oyl-L-Ala-gamma-D-Glu-L-Lys-D-Ala-D-Ala)-diphosphoundecaprenol 4-beta-N-acetylglucosaminlytransferase (EC 2.4.1.227), encoded by NMBNZ0533_1827.

Genes: NMBNZ0533_1833, NMBNZ0533_1835, NMBNZ0533_1826, NMBNZ0533_1829, NMBNZ0533_1825, NMBNZ0533_0012, NMBNZ0533_0859, NMBNZ0533_1843, NMBNZ0533_1827, NMBNZ0533_1831

Subsystem: Peptidoglycan biosynthesis